# Cardiolipin Biosynthesis CL(i-13:0/a-15:0/i-12:0/a-17:0) (SMP0055697, PW056614)

Organism: Homo sapiens
Category: Disease

## Description
Cardiolipin (CL) is an important component of the inner mitochondrial membrane where it constitutes about 20% of the total lipid composition. It is essential for the optimal function of numerous enzymes that are involved in mitochondrial energy metabolism. (Wikipedia) Cardiolipin biosynthesis occurs mainly in the mitochondria, but there also exists an alternative synthesis route for CDP-diacylglycerol that takes place in the endoplasmic reticulum. This second route may supplement this pathway. All membrane-localized enzymes are coloured dark green in the image. First, dihydroxyacetone phosphate (or glycerone phosphate) from glycolysis is used by the cytosolic enzyme glycerol-3-phosphate dehydrogenase [NAD(+)] to synthesize sn-glycerol 3-phosphate. Second, the mitochondrial outer membrane enzyme glycerol-3-phosphate acyltransferase esterifies an acyl-group to the sn-1 position of sn-glycerol 3-phosphate to form 1-acyl-sn-glycerol 3-phosphate (lysophosphatidic acid or LPA). Third, the enzyme 1-acyl-sn-glycerol-3-phosphate acyltransferase converts LPA into phosphatidic acid (PA or 1,2-diacyl-sn-glycerol 3-phosphate) by esterifying an acyl-group to the sn-2 position of the glycerol backbone. PA is then transferred to the inner mitochondrial membrane to continue cardiolipin synthesis. Fourth, magnesium-dependent phosphatidate cytidylyltransferase catalyzes the conversion of PA into CDP-diacylglycerol. Fifth, CDP-diacylglycerol--glycerol-3-phosphate 3-phosphatidyltransferase synthesizes phosphatidylglycerophosphate (PGP). Sixth, phosphatidylglycerophosphatase and protein-tyrosine phosphatase dephosphorylates PGP to form phosphatidylglycerol (PG). Last, cardiolipin synthase catalyzes the synthesis of cardiolipin by transferring a phosphatidyl group from a second CDP-diacylglycerol to PG. It requires a divalent metal cation cofactor. Newly synthesized cardiolipins undergo remodeling, a process carried out by the enzyme tafazzin. A mutated tafazzin gene disrupts this post-synthetic remodeling and causes Barth syndrome (BTHS), an X-linked human disease (PMID: 16973164). BTHS patients seem to lack acyl specificity and consequently, many potential cardiolipin species can exist (PMID: 16226238).

## Proteins
Phosphatidate cytidylyltransferase 2 (CDS2, O95674); Cardiolipin synthase (CRLS1, Q9UJA2); CDP-diacylglycerol--glycerol-3-phosphate 3-phosphatidyltransferase, mitochondrial (PGS1, Q32NB8); Glycerol-3-phosphate acyltransferase 1, mitochondrial (GPAM, Q9HCL2); Glycerol-3-phosphate dehydrogenase [NAD(+)], cytoplasmic (GPD1, P21695); Phosphatidylglycerophosphatase and protein-tyrosine phosphatase 1 (PTPMT1, Q8WUK0); 1-acyl-sn-glycerol-3-phosphate acyltransferase epsilon (AGPAT5, Q9NUQ2)

## Metabolites
Anteisopentadecanoyl-CoA; CDP-DG(i-12:0/a-17:0); CDP-DG(i-13:0/a-15:0); CL(i-13:0/a-15:0/i-12:0/a-17:0); Coenzyme A; Cytidine monophosphate; Cytidine triphosphate; Dihydroxyacetone phosphate; Glycerol 3-phosphate; Hydrogen Ion; Isotridecanoyl-CoA; LPA(i-13:0/0:0); NAD; NADH; PA(i-13:0/a-15:0); PG(i-13:0/a-15:0); PGP(i-13:0/a-15:0); Phosphate; Pyrophosphate; Water

## Steps
1. NADH + Dihydroxyacetone phosphate + Hydrogen Ion => NAD + Glycerol 3-phosphate; catalysed by Glycerol-3-phosphate dehydrogenase [NAD(+)], cytoplasmic (GPD1)
2. Isotridecanoyl-CoA + Glycerol 3-phosphate => Coenzyme A + LPA(i-13:0/0:0); catalysed by Glycerol-3-phosphate acyltransferase 1, mitochondrial (GPAM)
3. LPA(i-13:0/0:0) + Anteisopentadecanoyl-CoA => Coenzyme A + PA(i-13:0/a-15:0); catalysed by 1-acyl-sn-glycerol-3-phosphate acyltransferase epsilon (AGPAT5)
4. Cytidine triphosphate + PA(i-13:0/a-15:0) => CDP-DG(i-13:0/a-15:0) + Pyrophosphate; catalysed by Phosphatidate cytidylyltransferase 2 (CDS2); EC 2.7.7.41
5. CDP-DG(i-13:0/a-15:0) + Glycerol 3-phosphate => PGP(i-13:0/a-15:0) + Cytidine monophosphate; catalysed by CDP-diacylglycerol--glycerol-3-phosphate 3-phosphatidyltransferase, mitochondrial (PGS1); EC 2.7.8.5
6. PGP(i-13:0/a-15:0) + Water => PG(i-13:0/a-15:0) + Phosphate; catalysed by Phosphatidylglycerophosphatase and protein-tyrosine phosphatase 1 (PTPMT1)
7. PG(i-13:0/a-15:0) + CDP-DG(i-12:0/a-17:0) => Cytidine monophosphate + CL(i-13:0/a-15:0/i-12:0/a-17:0); catalysed by Cardiolipin synthase (CRLS1)

## Linked pathways
Glycolysis via Dihydroxyacetone phosphate

## References
PMID 16678169, PMID 21173190, PMID 22409430, PMID 18238778, PMID 16460752, PMID 24549054, PMID 7772607, PMID 14702039, PMID 17974005